A KEGG organism pathway
Organism: Ictalurus furcatus (blue catfish) (Eukaryotes > Animals > Fishes > Siluriformes) (part 4 of 14)
Genes are placed on KEGG's reference pathway by orthology. The organism may not use every step.

[Reaction sequence 32]
5. L-Arginine <=> L-Ornithine + Urea. L-Arginine + H2O <=> L-Ornithine + Urea (R00551, EC 3.5.3.1). Catalysed by arginase: arg2 (128605108), arg1 (128616812).

[Reaction sequence 33]
1. IMP <=> Xanthosine 5'-phosphate. IMP + NAD+ + H2O <=> Xanthosine 5'-phosphate + NADH + H+ (R01130, EC 1.1.1.205). Catalysed by IMP dehydrogenase: impdh1a (128606945), impdh2 (128608051).
2. Xanthosine 5'-phosphate <=> GMP. ATP + Xanthosine 5'-phosphate + Ammonia <=> AMP + Diphosphate + GMP (R01230, EC 6.3.5.2). Catalysed by GMP synthase (glutamine-hydrolysing): gmps (128607071). Alternatively: ATP + Xanthosine 5'-phosphate + L-Glutamine + H2O <=> AMP + Diphosphate + GMP + L-Glutamate (R01231, EC 6.3.5.2). Catalysed by GMP synthase (glutamine-hydrolysing): gmps.
3. GMP <=> GDP. ATP + GMP <=> ADP + GDP (R00332, EC 2.7.4.8). Catalysed by guanylate kinase: guk1a (128610581).
4. GDP <=> GTP. ATP + GDP <=> ADP + GTP (R00330, EC 2.7.4.6). Catalysed by nucleoside-diphosphate kinase: nme4, 128600844, nme6, nme3, nme7; adenylate/nucleoside-diphosphate kinase: ak9.

[Reaction sequence 34]
1. UMP <=> UDP. ATP + UMP <=> ADP + UDP (R00158, EC 2.7.4.14). Catalysed by UMP-CMP kinase: 128609802, cmpk1 (128609804); UMP-CMP kinase 2, mitochondrial: cmpk2 (128612944).
2. UDP <=> UTP. ATP + UDP <=> ADP + UTP (R00156, EC 2.7.4.6). Catalysed by nucleoside-diphosphate kinase: nme4, 128600844, nme6, nme3, nme7; adenylate/nucleoside-diphosphate kinase: ak9.
3. UTP <=> CTP. ATP + UTP + Ammonia <=> ADP + Orthophosphate + CTP (R00571, EC 6.3.4.2). Catalysed by CTP synthase: ctps1b (128612332), ctps1a (128615810). Alternatively: ATP + UTP + L-Glutamine + H2O <=> ADP + Orthophosphate + CTP + L-Glutamate (R00573, EC 6.3.4.2). Catalysed by CTP synthase: ctps1b, ctps1a.
4. CTP <=> CDP. ATP + CDP <=> ADP + CTP (R00570, EC 2.7.4.6). Catalysed by nucleoside-diphosphate kinase: nme4, 128600844, nme6, nme3, nme7; adenylate/nucleoside-diphosphate kinase: ak9.

[Reaction sequence 35]
1. Tetrahydrofolate <=> 5,10-Methylenetetrahydrofolate. 5,10-Methylenetetrahydrofolate + Glycine + H2O <=> Tetrahydrofolate + L-Serine (R00945, EC 2.1.2.1). Catalysed by glycine hydroxymethyltransferase: 128600223, 128600224, shmt2 (128614638).
2. 5,10-Methylenetetrahydrofolate <=> 5,10-Methenyltetrahydrofolate. 5,10-Methylenetetrahydrofolate + NADP+ <=> 5,10-Methenyltetrahydrofolate + NADPH (R01220, EC 1.5.1.5). Catalysed by methylenetetrahydrofolate dehydrogenase (NADP+) / methenyltetrahydrofolate cyclohydrolase / formyltetrahydrofolate synthetase: mthfd1a (128600920), mthfd1b (128612678). Alternatively: 5,10-Methylenetetrahydrofolate + NAD+ <=> 5,10-Methenyltetrahydrofolate + NADH (R01218, EC 1.5.1.15). Catalysed by methylenetetrahydrofolate dehydrogenase(NAD+) / 5,10-methenyltetrahydrofolate cyclohydrolase: mthfd2 (128599139).
3. 5,10-Methenyltetrahydrofolate <=> 10-Formyltetrahydrofolate. 5,10-Methenyltetrahydrofolate + H2O <=> 10-Formyltetrahydrofolate + H+ (R01655, EC 3.5.4.9). Catalysed by methylenetetrahydrofolate dehydrogenase (NADP+) / methenyltetrahydrofolate cyclohydrolase / formyltetrahydrofolate synthetase: mthfd1a, mthfd1b; methylenetetrahydrofolate dehydrogenase(NAD+) / 5,10-methenyltetrahydrofolate cyclohydrolase: mthfd2.
4. 10-Formyltetrahydrofolate <=> Tetrahydrofolate. Tetrahydrofolate + Formate + ATP <=> ADP + Orthophosphate + 10-Formyltetrahydrofolate (R00943, EC 6.3.4.3). Catalysed by methylenetetrahydrofolate dehydrogenase (NADP+) / methenyltetrahydrofolate cyclohydrolase / formyltetrahydrofolate synthetase: mthfd1a, mthfd1b; monofunctional C1-tetrahydrofolate synthase, mitochondrial: mthfd1l (128600917).

[Reaction sequence 36]
1. Pantothenate <=> D-4'-Phosphopantothenate. ATP + Pantothenate <=> ADP + D-4'-Phosphopantothenate (R03018, EC 2.7.1.33). Catalysed by type II pantothenate kinase: pank2 (128605500), pank1a (128613110), 128617262.
2. D-4'-Phosphopantothenate <=> (R)-4'-Phosphopantothenoyl-L-cysteine. ATP + D-4'-Phosphopantothenate + L-Cysteine <=> AMP + Diphosphate + (R)-4'-Phosphopantothenoyl-L-cysteine (R04230, EC 6.3.2.51). Catalysed by phosphopantothenate---cysteine ligase (ATP): ppcs (128625193).
3. (R)-4'-Phosphopantothenoyl-L-cysteine <=> Pantetheine 4'-phosphate. (R)-4'-Phosphopantothenoyl-L-cysteine <=> Pantetheine 4'-phosphate + CO2 (R03269, EC 4.1.1.36). Catalysed by phosphopantothenoylcysteine decarboxylase: ppcdc (128606696).
4. Pantetheine 4'-phosphate <=> Dephospho-CoA. ATP + Pantetheine 4'-phosphate <=> Diphosphate + Dephospho-CoA (R03035, EC 2.7.7.3). Catalysed by phosphopantetheine adenylyltransferase / dephospho-CoA kinase: coasy (128601151).
5. Dephospho-CoA <=> CoA. ATP + Dephospho-CoA <=> ADP + CoA (R00130, EC 2.7.1.24). Catalysed by dephospho-CoA kinase: dcakd (128605068); phosphopantetheine adenylyltransferase / dephospho-CoA kinase: coasy.

[Reaction sequence 37]
1. Palmitoyl-CoA <=> 3-Dehydrosphinganine. Palmitoyl-CoA + L-Serine <=> 3-Dehydrosphinganine + CoA + CO2 (R01281, EC 2.3.1.50). Catalysed by serine palmitoyltransferase: sptlc2a (128612762), sptlc1 (128620901).
2. 3-Dehydrosphinganine <=> Sphinganine. Sphinganine + NADP+ <=> 3-Dehydrosphinganine + NADPH + H+ (R02978, EC 1.1.1.102). Catalysed by 3-dehydrosphinganine reductase: kdsr (128609780).
3. Sphinganine <=> Dihydroceramide. Acyl-CoA + Sphinganine <=> CoA + Dihydroceramide (R06517, EC 2.3.1.291, 2.3.1.297, 2.3.1.298, 2.3.1.299). Catalysed by sphingoid base N-stearoyltransferase: cers1 (128613534); sphingoid base N-palmitoyltransferase: cers6 (128608927), cers5 (128624998); very-long-chain ceramide synthase: cers4a (128613530), cers2a (128616038), cers2b (128624099), cers4b (128624385); very-long-chain ceramide synthase / ultra-long-chain ceramide synthase: cers3b (128606364), cers3a (128614005).
4. Dihydroceramide <=> N-Acylsphingosine. Dihydroceramide + 2 Ferrocytochrome b5 + Oxygen + 2 H+ <=> N-Acylsphingosine + 2 Ferricytochrome b5 + 2 H2O (R06519, EC 1.14.19.17). Catalysed by sphingolipid 4-desaturase/C4-monooxygenase: degs1 (128604530), degs2 (128613178).
5. N-Acylsphingosine <=> Sphingosine. N-Acylsphingosine + H2O <=> Fatty acid + Sphingosine (R01494, EC 3.5.1.23). Catalysed by alkaline ceramidase: 128604457, acer1 (128608217), acer2 (128609988); acid ceramidase: asah1b (128604440), asah1a (128611329); neutral ceramidase: asah2 (128617031).

[Reaction sequence 38]
1. (Glc)3 (GlcNAc)2 (Man)9 (Asn)1 <=> (Glc)2 (GlcNAc)2 (Man)9 (Asn)1. H2O + G00009 <=> beta-D-Glucose + G00171 (R05979, EC 3.2.1.106). Catalysed by mannosyl-oligosaccharide glucosidase: 128604430, 128604453.
2. (Glc)2 (GlcNAc)2 (Man)9 (Asn)1 <=> (Glc)1 (GlcNAc)2 (Man)9 (Asn)1. H2O + G00171 <=> D-Glucose + G00010 (R05980, EC 3.2.1.207). Catalysed by mannosyl-oligosaccharide alpha-1,3-glucosidase: 128603357, ganabb (128611512).
3. (Glc)1 (GlcNAc)2 (Man)9 (Asn)1 <=> (GlcNAc)2 (Man)9 (Asn)1. H2O + G00010 <=> D-Glucose + G00011 (R05981, EC 3.2.1.207). Catalysed by mannosyl-oligosaccharide alpha-1,3-glucosidase: 128603357, ganabb.
4. (GlcNAc)2 (Man)9 (Asn)1 <=> (GlcNAc)2 (Man)8 (Asn)1. H2O + G00011 <=> D-Mannose + G10694 (R06722, EC 3.2.1.209). Catalysed by endoplasmic reticulum Man9GlcNAc2 1,2-alpha-mannosidase: man1b1a (128622767), man1b1b (128625614).
5. (GlcNAc)2 (Man)8 (Asn)1 <=> (GlcNAc)2 (Man)5 (Asn)1. G10694 + 3 H2O <=> G00012 + 3 D-Mannose (R12479, EC 3.2.1.113). Catalysed by mannosyl-oligosaccharide alpha-1,2-mannosidase: 128599559, man1a1 (128600968), man1a2 (128609146).

[Reaction sequence 39 (genes listed for only part of it)]
1. Keratan sulfate <=> (Gal)2 (GlcNAc)2 (S)3. Reaction R07805. No gene is listed for this step.
2. (Gal)2 (GlcNAc)2 (S)3 <=> (Gal)2 (GlcNAc)2 (S)2. G01945 + H2O <=> G01977 + Sulfate (R07806, EC 3.1.6.4). Catalysed by N-acetylgalactosamine-6-sulfatase: galns (128602800).
3. (Gal)2 (GlcNAc)2 (S)2 <=> (Gal)1 (GlcNAc)2 (S)2. G01977 + H2O <=> G13073 + D-Galactose (R07807, EC 3.2.1.23). Catalysed by beta-galactosidase: glb1 (128604230).
4. (Gal)1 (GlcNAc)2 (S)2 <=> (Gal)1 (GlcNAc)2 (S)1. G13073 + H2O <=> G13074 + Sulfate (R07808, EC 3.1.6.14). Catalysed by N-acetylglucosamine-6-sulfatase: gnsb, gnsa.
5. (Gal)1 (GlcNAc)2 (S)1 <=> (Gal)1 (GlcNAc)1 (S)1. G13074 + H2O <=> G01391 + N-Acetyl-D-glucosamine (R07809, EC 3.2.1.52). Catalysed by hexosaminidase: hexb (128603538), hexa (128617719).
* Alternative to steps 4-5: (Gal)1 (GlcNAc)2 (S)2 <=> (Gal)1 (GlcNAc)1 (S)1. G13073 + H2O <=> G01391 + N-Acetyl-D-glucosamine 6-sulfate (R07810, EC 3.2.1.52). Catalysed by hexosaminidase: hexb, hexa.

[Reaction sequence 40]
1. GTP <=> (8S)-3',8-Cyclo-7,8-dihydroguanosine 5'-triphosphate. GTP + S-Adenosyl-L-methionine + Reduced acceptor <=> (8S)-3',8-Cyclo-7,8-dihydroguanosine 5'-triphosphate + 5'-Deoxyadenosine + L-Methionine + Acceptor (R09394, EC 4.1.99.22). Catalysed by GTP 3',8-cyclase / cyclic pyranopterin monophosphate synthase: mocs1 (128612463).
2. (8S)-3',8-Cyclo-7,8-dihydroguanosine 5'-triphosphate <=> Precursor Z. (8S)-3',8-Cyclo-7,8-dihydroguanosine 5'-triphosphate + H2O <=> Precursor Z + Diphosphate (R11372, EC 4.6.1.17). Catalysed by GTP 3',8-cyclase / cyclic pyranopterin monophosphate synthase: mocs1.
3. Precursor Z <=> Molybdopterin. Precursor Z + 2 Thiocarboxy-[sulfur-carrier protein] <=> Molybdopterin + 2 Sulfur-carrier protein (R09395, EC 2.8.1.12). Catalysed by molybdopterin synthase catalytic subunit: 128620271, 128620300.
4. Molybdopterin <=> Adenylated molybdopterin. ATP + Molybdopterin <=> Diphosphate + Adenylated molybdopterin (R09726, EC 2.7.7.75). Catalysed by gephyrin: gphnb (128601575), 128613119.
5. Adenylated molybdopterin <=> Molybdoenzyme molybdenum cofactor. Adenylated molybdopterin + Molybdate <=> Molybdoenzyme molybdenum cofactor + AMP + H2O (R09735, EC 2.10.1.1). Catalysed by gephyrin: gphnb, 128613119.

[Reaction sequence 41]
1. GMP <=> Guanosine. GMP + H2O <=> Guanosine + Orthophosphate (R01227, EC 3.1.3.5). Catalysed by 5'-nucleotidase: nt5c1aa, nt5c1bb, 128601191, nt5c2b, nt5c2a, nt5c1ab, 128617272, nt5c2l1; 5'-nucleotidase: nt5e.
2. Guanosine <=> Guanine. Guanosine + Orthophosphate <=> Guanine + alpha-D-Ribose 1-phosphate (R02147, EC 2.4.2.1). Catalysed by purine-nucleoside phosphorylase: pnp6, pnp5a, pnp4b, 128624442, pnp4a; purine-nucleoside/S-methyl-5'-thioadenosine phosphorylase / adenosine deaminase: lacc1.
3. Guanine <=> Xanthine. Guanine + H2O <=> Xanthine + Ammonia (R01676, EC 3.5.4.3). Catalysed by guanine deaminase: gda (128625727).
4. Xanthine <=> Urate. Reaction R02103 (xdh), as in step 7 of reaction sequence 15. Alternatively: Reaction R02107 (xdh), as in step 7 of reaction sequence 15.

[Reaction sequence 42 (genes listed for only part of it)]
1. UDP-N-acetyl-alpha-D-glucosamine <=> N-Acetyl-D-mannosamine. UDP-N-acetyl-alpha-D-glucosamine + H2O <=> N-Acetyl-D-mannosamine + UDP (R00414, EC 3.2.1.183). Catalysed by bifunctional UDP-N-acetylglucosamine 2-epimerase / N-acetylmannosamine kinase: gne (128604221).
2. N-Acetyl-D-mannosamine <=> N-Acetyl-D-mannosamine 6-phosphate. ATP + N-Acetyl-D-mannosamine <=> ADP + N-Acetyl-D-mannosamine 6-phosphate (R02705, EC 2.7.1.60). Catalysed by bifunctional UDP-N-acetylglucosamine 2-epimerase / N-acetylmannosamine kinase: gne.
3. N-Acetyl-D-mannosamine 6-phosphate <=> N-Acetylneuraminate 9-phosphate. N-Acetylneuraminate 9-phosphate + Orthophosphate <=> N-Acetyl-D-mannosamine 6-phosphate + Phosphoenolpyruvate + H2O (R04435, EC 2.5.1.56, 2.5.1.57). Catalysed by sialic acid synthase: 128603812, nansa (128604222).
4. N-Acetylneuraminate 9-phosphate <=> N-Acetylneuraminate. N-Acetylneuraminate 9-phosphate + H2O <=> N-Acetylneuraminate + Orthophosphate (R01805, EC 3.1.3.29). Catalysed by N-acylneuraminate-9-phosphatase: nanp (128605892).
5. N-Acetylneuraminate <=> CMP-N-acetylneuraminate. CTP + N-Acetylneuraminate <=> Diphosphate + CMP-N-acetylneuraminate (R01117, EC 2.7.7.43). Catalysed by N-acylneuraminate/3-deoxy-D-glycero-D-galacto-nononate cytidylyltransferase: 128603811, cmasa (128623380).
6. CMP-N-acetylneuraminate <=> CMP-N-glycoloylneuraminate. Reaction R01115. No gene is listed for this step.

[Reaction sequence 43]
1. L-Tyrosine <=> 3-Iodo-L-tyrosine. Hydroiodic acid + 3-Iodo-L-tyrosine <=> Iodine + L-Tyrosine (R03539, EC 1.11.1.8). Catalysed by thyroid peroxidase: tpo (128612578), epx (128617734).
2. 3-Iodo-L-tyrosine <=> 3,5-Diiodo-L-tyrosine. Hydroiodic acid + 3,5-Diiodo-L-tyrosine <=> 3-Iodo-L-tyrosine + Iodine (R03973, EC 1.11.1.8). Catalysed by thyroid peroxidase: tpo, epx.
3. 3,5-Diiodo-L-tyrosine <=> Triiodothyronine. 3-Iodo-L-tyrosine + 3,5-Diiodo-L-tyrosine + Hydrogen peroxide <=> Triiodothyronine + Dehydroalanine + 2 H2O (R03953, EC 1.11.1.8). Catalysed by thyroid peroxidase: tpo, epx.
4. From the product of step 2: 3,5-Diiodo-L-tyrosine <=> Thyroxine. 2 3,5-Diiodo-L-tyrosine + Hydrogen peroxide <=> Thyroxine + Dehydroalanine + 2 H2O (R03208, EC 1.11.1.8). Catalysed by thyroid peroxidase: tpo, epx.

[Reaction sequence 44]
1. L-Methionine <=> S-Adenosyl-L-methionine. Reaction R00177 (mat2ab, mat1a, mat2aa, mat2al, mat2b), as in step 1 of reaction sequence 11.
2. S-Adenosyl-L-methionine <=> S-Adenosyl-L-homocysteine. S-Adenosyl-L-methionine + DNA cytosine <=> S-Adenosyl-L-homocysteine + 5-Methylcytosine in DNA (R04858, EC 2.1.1.37). Catalysed by DNA (cytosine-5)-methyltransferase 1: dnmt1 (128600532); DNA (cytosine-5)-methyltransferase 3: dnmt3ab (128612891), dnmt3aa (128618603).
3. S-Adenosyl-L-homocysteine <=> L-Homocysteine. S-Adenosyl-L-homocysteine + H2O <=> Adenosine + L-Homocysteine (R00192, EC 3.13.2.1). Catalysed by adenosylhomocysteinase: ahcyl1 (128607910), ahcyl2a (128611596), ahcy (128615653), ahcyl2b (128622982).
4. L-Serine + L-Homocysteine <=> L-Cystathionine. L-Serine + L-Homocysteine <=> L-Cystathionine + H2O (R01290, EC 4.2.1.22). Catalysed by cystathionine beta-synthase: cbsa (128601987), 128608454.

[Reaction sequence 45]
1. IMP <=> N6-(1,2-Dicarboxyethyl)-AMP. GTP + IMP + L-Aspartate <=> GDP + Orthophosphate + N6-(1,2-Dicarboxyethyl)-AMP (R01135, EC 6.3.4.4). Catalysed by adenylosuccinate synthase: adss2 (128605442), adss1 (128612952), adss2l (128622470).
2. N6-(1,2-Dicarboxyethyl)-AMP <=> AMP. N6-(1,2-Dicarboxyethyl)-AMP <=> Fumarate + AMP (R01083, EC 4.3.2.2). Catalysed by adenylosuccinate lyase: adsl.
3. AMP => ADP. ATP + AMP <=> 2 ADP (R00127, EC 2.7.4.3). Catalysed by adenylate kinase: ak5l (128599327), ak2 (128600296), ak1 (128603786), ak5 (128609718), 128612373, 128612375, ak4 (128614533), ak8 (128625592); adenylate kinase: ak6 (128599097); adenylate/nucleoside-diphosphate kinase: ak9. Alternatively: Nucleoside triphosphate + AMP <=> NDP + ADP (R00333, EC 2.7.4.10). Catalysed by nucleoside-triphosphate--adenylate kinase: ak3 (128620518).
4. ADP <=> ATP. ATP + NDP <=> ADP + Nucleoside triphosphate (R00331, EC 2.7.4.6). Catalysed by nucleoside-diphosphate kinase: nme4, 128600844, nme6, nme3, nme7; adenylate/nucleoside-diphosphate kinase: ak9.

[Reaction sequence 46]
1. 1-Phosphatidyl-D-myo-inositol <=> 1-Phosphatidyl-1D-myo-inositol 4-phosphate. ATP + 1-Phosphatidyl-D-myo-inositol <=> ADP + 1-Phosphatidyl-1D-myo-inositol 4-phosphate (R03361, EC 2.7.1.67). Catalysed by phosphatidylinositol 4-kinase A: pi4kaa (128620048); phosphatidylinositol 4-kinase type 2: pi4k2a (128602107); phosphatidylinositol 4-kinase B: pi4kb (128613656).
2. 1-Phosphatidyl-1D-myo-inositol 4-phosphate <=> 1-Phosphatidyl-D-myo-inositol 4,5-bisphosphate. ATP + 1-Phosphatidyl-1D-myo-inositol 4-phosphate <=> ADP + 1-Phosphatidyl-D-myo-inositol 4,5-bisphosphate (R03469, EC 2.7.1.68). Catalysed by 1-phosphatidylinositol-4-phosphate 5-kinase: pip5k1bb (128608103), pip5k1ab (128611023), pip5k1ca (128613588), pip5k1aa (128615341), pip5k1ba (128620578), pip5k1cb (128624277); phosphatidylinositol-4-phosphate 5-kinase-like protein 1: pip5kl1 (128603659).
3. 1-Phosphatidyl-D-myo-inositol 4,5-bisphosphate <=> D-myo-Inositol 1,4,5-trisphosphate. 1-Phosphatidyl-D-myo-inositol 4,5-bisphosphate + H2O <=> D-myo-Inositol 1,4,5-trisphosphate + 1,2-Diacyl-sn-glycerol (R03435, EC 3.1.4.11). Catalysed by phosphatidylinositol phospholipase C, gamma-1: plcg1 (128619938); phosphatidylinositol phospholipase C, delta: plcd1a (128599572), plcd3a (128602312), plcd4a (128602822), plcd4b (128609028), plcd3b (128616482), plcd1b (128624231); phosphatidylinositol phospholipase C, beta: plcb1l (128600874), 128601576, plcb3 (128610148), 128612233, plcb4a (128612234), plcb2 (128612545); phosphatidylinositol phospholipase C, gamma-2: plcg2 (128606925); phosphatidylinositol phospholipase C, epsilon: plce1 (128617071); phosphatidylinositol phospholipase C, eta: plch1 (128607068), plch2a (128607573).
4. D-myo-Inositol 1,4,5-trisphosphate <=> 1D-myo-Inositol 1,3,4,5-tetrakisphosphate. ATP + D-myo-Inositol 1,4,5-trisphosphate <=> ADP + 1D-myo-Inositol 1,3,4,5-tetrakisphosphate (R03433, EC 2.7.1.127). Catalysed by 1D-myo-inositol-triphosphate 3-kinase: itpkcb (128606974), itpka (128612505), itpkb (128621931), itpkca (128622783).

[Reaction sequence 47]
1. 1D-myo-Inositol 1,3,4,5-tetrakisphosphate <=> 1D-myo-Inositol 1,3,4-trisphosphate. 1D-myo-Inositol 1,3,4,5-tetrakisphosphate + H2O <=> 1D-myo-Inositol 1,3,4-trisphosphate + Orthophosphate (R03430, EC 3.1.3.56). Catalysed by inositol polyphosphate 5-phosphatase INPP5A: inpp5a (128605857), inpp5l (128607503); inositol polyphosphate 5-phosphatase INPP5J/K: inpp5jb (128599121), inpp5ja (128619996), inpp5ka (128621242).
2. 1D-myo-Inositol 1,3,4-trisphosphate <=> D-myo-Inositol 3,4-bisphosphate. 1D-myo-Inositol 1,3,4-trisphosphate + H2O <=> D-myo-Inositol 3,4-bisphosphate + Orthophosphate (R03427, EC 3.1.3.57). Catalysed by inositol polyphosphate 1-phosphatase: inpp1 (128625341).
3. D-myo-Inositol 3,4-bisphosphate <=> 1D-myo-Inositol 3-phosphate. D-myo-Inositol 3,4-bisphosphate + H2O <=> 1D-myo-Inositol 3-phosphate + Orthophosphate (R04372, EC 3.1.3.66). Catalysed by inositol polyphosphate-4-phosphatase: inpp4b (128606057), inpp4aa (128609113), inpp4ab (128616332).
4. 1D-myo-Inositol 3-phosphate <=> myo-Inositol. 1D-myo-Inositol 3-phosphate + H2O <=> myo-Inositol + Orthophosphate (R01187, EC 3.1.3.25). Catalysed by myo-inositol-1(or 4)-monophosphatase: impa2 (128614470), impa1 (128623930).

[Reaction sequence 48]
1. [Protein]-L-serine <=> (Xyl)1 (Ser)1. UDP-D-xylose + [Protein]-L-serine <=> UDP + G00154 (R05925, EC 2.4.2.26). Catalysed by protein xylosyltransferase: xylt2 (128598951), xylt1 (128624582).
2. (Xyl)1 (Ser)1 <=> (Gal)1 (Xyl)1 (Ser)1. UDP-D-galactose + G00154 <=> UDP + G00155 (R05926, EC 2.4.1.133). Catalysed by xylosylprotein 4-beta-galactosyltransferase: b4galt7 (128611455).
3. (Gal)1 (Xyl)1 (Ser)1 <=> (Gal)2 (Xyl)1 (Ser)1. UDP-D-galactose + G00155 <=> UDP + G00156 (R05927, EC 2.4.1.134). Catalysed by galactosylxylosylprotein 3-beta-galactosyltransferase: b3galt6 (128625233).
4. (Gal)2 (Xyl)1 (Ser)1 <=> (Gal)2 (GlcA)1 (Xyl)1 (Ser)1. UDP-D-glucuronate + G00156 <=> UDP + G00157 (R05928, EC 2.4.1.135). Catalysed by galactosylgalactosylxylosylprotein 3-beta-glucuronosyltransferase 3: b3gat3 (128610069).

[Reaction sequence 49]
1. L-Tryptophan <=> 5-Hydroxy-L-tryptophan. Tetrahydrobiopterin + L-Tryptophan + Oxygen <=> 5-Hydroxy-L-tryptophan + Dihydrobiopterin + H2O (R01814, EC 1.14.16.4). Catalysed by tryptophan 5-monooxygenase: tph1b (128603091), tph2 (128606652), tph1a (128617896).
2. 5-Hydroxy-L-tryptophan <=> Serotonin. 5-Hydroxy-L-tryptophan <=> Serotonin + CO2 (R02701, EC 4.1.1.28). Catalysed by aromatic-L-amino-acid/L-tryptophan decarboxylase: ddc (128605350).
3. Serotonin <=> N-Acetylserotonin. Acetyl-CoA + Serotonin <=> CoA + N-Acetylserotonin (R02911, EC 2.3.1.87). Catalysed by arylalkylamine N-acetyltransferase: aanat2 (128600255), aanat1 (128616144).
4. N-Acetylserotonin <=> Melatonin. S-Adenosyl-L-methionine + N-Acetylserotonin <=> S-Adenosyl-L-homocysteine + Melatonin (R03130, EC 2.1.1.4). Catalysed by acetylserotonin O-methyltransferase: asmt (128609318), asmt2 (128612855).

[Reaction sequence 50 (genes listed for only part of it)]
1. L-Histidine <=> Urocanate. L-Histidine <=> Urocanate + Ammonia (R01168, EC 4.3.1.3). Catalysed by histidine ammonia-lyase: hal (128617893), 128623634.
2. Urocanate <=> 4-Imidazolone-5-propanoate. 4-Imidazolone-5-propanoate <=> Urocanate + H2O (R02914, EC 4.2.1.49). Catalysed by urocanate hydratase: uroc1 (128614868).
3. 4-Imidazolone-5-propanoate <=> N-Formimino-L-glutamate. 4-Imidazolone-5-propanoate + H2O <=> N-Formimino-L-glutamate (R02288, EC 3.5.2.7). Catalysed by imidazolonepropionase: amdhd1 (128609951).
4. N-Formimino-L-glutamate <=> N-Formyl-L-glutamate. Reaction R02286. No gene is listed for this step.
5. N-Formyl-L-glutamate <=> L-Glutamate. Reaction R00525. No gene is listed for this step.
* Alternative to steps 4-5: N-Formimino-L-glutamate <=> L-Glutamate. 5-Formiminotetrahydrofolate + L-Glutamate <=> Tetrahydrofolate + N-Formimino-L-glutamate (R02287, EC 2.1.2.5). Catalysed by glutamate formiminotransferase / formiminotetrahydrofolate cyclodeaminase: ftcd (128603008).

[Reaction sequence 51]
1. Glycine + Lipoylprotein <=> [Protein]-S8-aminomethyldihydrolipoyllysine + CO2 (R03425, EC 1.4.4.2). Catalysed by glycine cleavage system P protein (glycine dehydrogenase): gldc (128598935).
2. [Protein]-S8-aminomethyldihydrolipoyllysine + Tetrahydrofolate <=> Dihydrolipoylprotein + 5,10-Methylenetetrahydrofolate + Ammonia (R04125, EC 2.1.2.10). Catalysed by glycine cleavage system T protein (aminomethyltransferase): amt (128608066).
3. Dihydrolipoylprotein <=> Lipoylprotein. Dihydrolipoylprotein + NAD+ <=> Lipoylprotein + NADH + H+ (R03815, EC 1.8.1.4). Catalysed by dihydrolipoyl dehydrogenase: dldh.
4. From the substrate of step 2: Glycine + Tetrahydrofolate <=> Ammonia + 5,10-Methylenetetrahydrofolate. Glycine + Tetrahydrofolate + NAD+ <=> 5,10-Methylenetetrahydrofolate + Ammonia + CO2 + NADH + H+ (R01221, EC 1.4.1.27). Catalysed by glycine cleavage system P protein (glycine dehydrogenase): gldc; dihydrolipoyl dehydrogenase: dldh; glycine cleavage system T protein (aminomethyltransferase): amt; glycine cleavage system H protein: gcsha (128606438), gcshb (128614047).

[Reaction sequence 52]
1. D-Galactose <=> alpha-D-Galactose (R10619, EC 5.1.3.3). Catalysed by aldose 1-epimerase: galm (128605596).
2. alpha-D-Galactose <=> alpha-D-Galactose 1-phosphate. ATP + alpha-D-Galactose <=> ADP + alpha-D-Galactose 1-phosphate (R01092, EC 2.7.1.6). Catalysed by galactokinase: galk1 (128616514).
3. alpha-D-Galactose 1-phosphate + UDP-glucose <=> UDP-alpha-D-galactose + D-Glucose 1-phosphate. UDP-glucose + alpha-D-Galactose 1-phosphate <=> D-Glucose 1-phosphate + UDP-alpha-D-galactose (R00955, EC 2.7.7.12). Catalysed by UDPglucose--hexose-1-phosphate uridylyltransferase: galt (128620734).
4. UDP-alpha-D-galactose <=> UDP-glucose. UDP-glucose <=> UDP-alpha-D-galactose (R00291, EC 5.1.3.2). Catalysed by UDP-glucose 4-epimerase: gale (128612948).

[Reaction sequence 53]
1. N-Acylsphingosine <=> Galactosylceramide. UDP-alpha-D-galactose + N-Acylsphingosine <=> UDP + Galactosylceramide (R01500, EC 2.4.1.47). Catalysed by ceramide galactosyltransferase: ugt8 (128604225).
2. Galactosylceramide <=> Sulfatide. 3'-Phosphoadenylyl sulfate + Galactosylceramide <=> Adenosine 3',5'-bisphosphate + Sulfatide (R04017, EC 2.8.2.11). Catalysed by galactosylceramide sulfotransferase: gal3st1b (128620051), gal3st1a (128625405).
3. New starting compound: 1-Alkyl-2-acylglycerol <=> Galactosyl-1-alkyl-2-acylglycerol. 1-Alkyl-2-acylglycerol + UDP-alpha-D-galactose <=> Galactosyl-1-alkyl-2-acylglycerol + UDP (R10804, EC 2.4.1.47). Catalysed by ceramide galactosyltransferase: ugt8.
4. Galactosyl-1-alkyl-2-acylglycerol <=> Seminolipid. 3'-Phosphoadenylyl sulfate + Galactosyl-1-alkyl-2-acylglycerol <=> Adenosine 3',5'-bisphosphate + Seminolipid (R10805, EC 2.8.2.11). Catalysed by galactosylceramide sulfotransferase: gal3st1b, gal3st1a.

[Reaction sequence 54 (genes listed for only part of it)]
1. Dermatan sulfate <=> (GalNAc)2 (GlcA)1 (LIdoA)1 (S)3. Reaction R07820. No gene is listed for this step.
2. (GalNAc)2 (GlcA)1 (LIdoA)1 (S)3 <=> (GalNAc)2 (GlcA)1 (LIdoA)1 (S)2. G13041 + H2O <=> G13042 + Sulfate (R07821, EC 3.1.6.13). Catalysed by iduronate 2-sulfatase: ids.
3. (GalNAc)2 (GlcA)1 (LIdoA)1 (S)2 <=> (GalNAc)2 (GlcA)1 (S)2. G13042 + H2O <=> G12336 + L-Iduronic acid (R07822, EC 3.2.1.76). Catalysed by L-iduronidase: idua.
4. (GalNAc)2 (GlcA)1 (S)2 <=> (GalNAc)2 (GlcA)1 (S)1. G12336 + H2O <=> G13043 + Sulfate (R07823, EC 3.1.6.12). Catalysed by arylsulfatase B: 128622051.
5. (GalNAc)2 (GlcA)1 (S)1 <=> DWA-2. G13043 + H2O <=> DWA-2 + N-Acetylgalactosamine (R07824, EC 3.2.1.35). Catalysed by hyaluronoglucosaminidase: hyal3 (128608062), si:dkey-72l14.3 (128608276), hyal2a (128614857), hyal1 (128614858), 128617722, 128618458, 128618561, 128618562, 128618718, 128618726, hyal2b (128624906).

[Reaction sequence 55]
1. Acetyl-CoA <=> Malonyl-CoA. ATP + Acetyl-CoA + HCO3- <=> ADP + Orthophosphate + Malonyl-CoA (R00742, EC 6.4.1.2). Catalysed by acetyl-CoA carboxylase / biotin carboxylase 2: acacb (128625450); acetyl-CoA carboxylase / biotin carboxylase 1: acaca (128603343).
2. Malonyl-CoA <=> Malonyl-[acyl-carrier protein]. Malonyl-CoA + Acyl-carrier protein <=> CoA + Malonyl-[acyl-carrier protein] (R01626, EC 2.3.1.39, 2.3.1.85). Catalysed by [acyl-carrier-protein] S-malonyltransferase: mcat (128623570); fatty acid synthase, animal type: fasn.
3. From the substrate of step 1: Acetyl-CoA <=> Acetyl-[acyl-carrier protein]. Acetyl-CoA + Acyl-carrier protein <=> CoA + Acetyl-[acyl-carrier protein] (R01624, EC 2.3.1.85). Catalysed by fatty acid synthase, animal type: fasn.
4. Acetyl-[acyl-carrier protein] + Malonyl-[acyl-carrier protein] <=> Acetoacetyl-[acp]. Reaction R04355 (fasn, oxsm), as in step 1 of reaction sequence 1.

[Reaction sequence 56]
1. sn-Glycerol 3-phosphate <=> 1-Acyl-sn-glycerol 3-phosphate. sn-Glycerol 3-phosphate + Acyl-CoA <=> 1-Acyl-sn-glycerol 3-phosphate + CoA (R00851, EC 2.3.1.15). Catalysed by glycerol-3-phosphate O-acyltransferase 1/2: gpat2 (128607379), gpam (128617169); glycerol-3-phosphate O-acyltransferase 3/4: 128607499, gpat4 (128620329), gpat3 (128622756), agpat9l (128625521).
2. 1-Acyl-sn-glycerol 3-phosphate <=> Phosphatidate. Phosphatidate + CoA <=> 1-Acyl-sn-glycerol 3-phosphate + Acyl-CoA (R02241, EC 2.3.1.51). Catalysed by lysophosphatidate acyltransferase: agpat2 (128622224); lysocardiolipin and lysophospholipid acyltransferase: lclat1 (128605156); lysophospholipid acyltransferase 1/2: mboat2b (128601148), mboat2a (128612483), mboat1 (128620492); lysophosphatidic acid acyltransferase / lysophosphatidylinositol acyltransferase: agpat3 (128602004), agpat4 (128604522); lysophosphatidiate acyltransferase: agpat5 (128605260).
3. Phosphatidate <=> 1,2-Diacyl-sn-glycerol. Phosphatidate + H2O <=> 1,2-Diacyl-sn-glycerol + Orthophosphate (R02239, EC 3.1.3.4). Catalysed by phospholipid phosphatase: ppap2d (128600257), plpp3 (128601072), plpp1b (128607789), 128610478, plpp1a (128620773), plpp2a (128624028); phosphatidate phosphatase LPIN: lpin2 (128609594), lpin1a (128612637), zgc:123305 (128614656), lpin1b (128619175).
4. 1,2-Diacyl-sn-glycerol <=> Triacylglycerol. Triacylglycerol + CoA <=> 1,2-Diacyl-sn-glycerol + Acyl-CoA (R02251, EC 2.3.1.20). Catalysed by diacylglycerol O-acyltransferase 1: dgat1a (128600400), dgat1b (128609987); diacylglycerol O-acyltransferase 2: mogat3b (128603439), dgat2 (128620590).

[Reaction sequence 57]
1. D-Fructose 6-phosphate <=> D-Glucosamine 6-phosphate. L-Glutamine + D-Fructose 6-phosphate <=> L-Glutamate + D-Glucosamine 6-phosphate (R00768, EC 2.6.1.16). Catalysed by glutamine---fructose-6-phosphate transaminase (isomerizing): 128607424, gfpt2 (128622249).
2. D-Glucosamine 6-phosphate <=> N-Acetyl-D-glucosamine 6-phosphate. Acetyl-CoA + D-Glucosamine 6-phosphate <=> CoA + N-Acetyl-D-glucosamine 6-phosphate (R02058, EC 2.3.1.4). Catalysed by glucosamine-phosphate N-acetyltransferase: gnpnat1 (128612632).
3. N-Acetyl-D-glucosamine 6-phosphate <=> N-Acetyl-alpha-D-glucosamine 1-phosphate (R08193, EC 5.4.2.3). Catalysed by phosphoacetylglucosamine mutase: pgm3 (128623188).
4. N-Acetyl-alpha-D-glucosamine 1-phosphate <=> UDP-N-acetyl-alpha-D-glucosamine. UTP + N-Acetyl-alpha-D-glucosamine 1-phosphate <=> Diphosphate + UDP-N-acetyl-alpha-D-glucosamine (R00416, EC 2.7.7.23). Catalysed by UDP-N-acetylglucosamine/UDP-N-acetylgalactosamine diphosphorylase: uap1l1 (128603506), uap1 (128614545).

Name of this pathway: Metabolic pathways - Ictalurus furcatus (blue catfish)
KEGG pathway ifu01100
